# Starch and sucrose metabolism - Methylobacterium sp. DM1
KEGG pathway metd00500
Organism: Methylobacterium sp. DM1 (Prokaryotes > Bacteria > Alphaproteobacteria > Methylobacterium)
Genes are placed on KEGG's reference pathway by orthology. The organism may not use every step.
Only part of this genome's gene assignments is listed here.
Class: Metabolism > Carbohydrate metabolism

[Glycogen biosynthesis, glucose-1P => glycogen/starch (module M00854, complete in this genome)]
Step 1: D-Glucose 1-phosphate => UDP-glucose. UTP + D-Glucose 1-phosphate <=> Diphosphate + UDP-glucose (R00289, EC 2.7.7.9). Catalysed by UTP--glucose-1-phosphate uridylyltransferase: galU (C0214_18080).
Step 2: UDP-glucose => Amylose. UDP-glucose + Amylose <=> UDP + Amylose (R00292, EC 2.4.1.11). Catalysed by glycogen synthase: C0214_15080.
Step 3: From the substrate of step 1: D-Glucose 1-phosphate => ADP-glucose. Reaction R00948.
Step 4: ADP-glucose => Amylose. ADP-glucose + Amylose <=> ADP + Amylose (R02421, EC 2.4.1.21). Catalysed by starch synthase: C0214_11530.
Step 5: Amylose <=> Starch (R02110, EC 2.4.1.18). Catalysed by 1,4-alpha-glucan branching enzyme: C0214_15225.

[Trehalose biosynthesis, D-glucose-1P => trehalose (module M00565, partly present)]
Step 1: D-Glucose 1-phosphate => ADP-glucose. Reaction R00948.
Step 2: ADP-glucose => Amylose. Reaction R02421 (C0214_11530), as in step 4 of module M00854.
Step 3: Amylose => Starch. Reaction R02110 (C0214_15225), as in step 5 of module M00854.
Step 4: Starch => Maltodextrin. Starch + n H2O <=> (n+1) Maltodextrin (R11261, EC 3.2.1.68). Catalysed by isoamylase: glgX (C0214_10095), glgX (C0214_17425).
Step 5: Maltodextrin <=> 1-alpha-D-[(1->4)-alpha-D-Glucosyl](n-1)-alpha-D-glucopyranoside. Reaction R01824.
Step 6: 1-alpha-D-[(1->4)-alpha-D-Glucosyl](n-1)-alpha-D-glucopyranoside => alpha,alpha-Trehalose. 1-alpha-D-[(1->4)-alpha-D-Glucosyl](n-1)-alpha-D-glucopyranoside + H2O <=> alpha,alpha-Trehalose + Maltodextrin (R11256, EC 3.2.1.141). Catalysed by maltooligosyltrehalose trehalohydrolase: treZ (C0214_15205).

[Glycogen degradation, glycogen => glucose-6P (module M00855, partly present)]
Step 1: Starch => D-Glucose 1-phosphate. Starch + Orthophosphate <=> Amylose + D-Glucose 1-phosphate (R02111, EC 2.4.1.1). Catalysed by glycogen phosphorylase: C0214_11540; 4-alpha-glucanotransferase: C0214_15210.
Step 2: D-Glucose 1-phosphate <=> D-Glucose 6-phosphate (R08639, EC 5.4.2.2). Catalysed by phosphoglucomutase: C0214_16070; phosphomannomutase / phosphoglucomutase: C0214_22640.

[Further reactions]
* D-Glucose 1-phosphate => CDP-glucose. CTP + D-Glucose 1-phosphate <=> Diphosphate + CDP-glucose (R00956, EC 2.7.7.33). Catalysed by glucose-1-phosphate cytidylyltransferase: rfbF (C0214_03545).
* D-Glucose => D-Glucose 6-phosphate. ATP + D-Glucose <=> ADP + D-Glucose 6-phosphate (R00299, EC 2.7.1.2). Catalysed by glucokinase: C0214_24255.
* alpha,alpha-Trehalose => D-Glucose + beta-D-Glucose 1-phosphate. alpha,alpha-Trehalose + Orthophosphate <=> D-Glucose + beta-D-Glucose 1-phosphate (R02727, EC 2.4.1.64). Catalysed by alpha,alpha-trehalose phosphorylase: C0214_02025.
* D-Glucose 6-phosphate <=> D-Fructose 6-phosphate (R00771, EC 5.3.1.9). Catalysed by transaldolase / glucose-6-phosphate isomerase: tal (C0214_24795).
* UDP-glucose + D-Glucose 6-phosphate => alpha,alpha'-Trehalose 6-phosphate. UDP-glucose + alpha-D-Glucose 6-phosphate <=> UDP + alpha,alpha'-Trehalose 6-phosphate (R02737, EC 2.4.1.15). Catalysed by trehalose 6-phosphate synthase: C0214_10090.
* alpha,alpha'-Trehalose 6-phosphate => alpha,alpha-Trehalose. alpha,alpha'-Trehalose 6-phosphate + H2O <=> alpha,alpha-Trehalose + Orthophosphate (R02778, EC 3.1.3.12). Catalysed by trehalose 6-phosphate phosphatase: otsB (C0214_24260).
* alpha-Maltose 1-phosphate => Amylose. alpha-Maltose 1-phosphate + Amylose(n) <=> Orthophosphate + Amylose(n+2) (R09994, EC 2.4.99.16). Catalysed by starch synthase (maltosyl-transferring): C0214_15215.
* Cellobiose => D-Glucose. Cellobiose + H2O <=> 2 D-Glucose (R00306, EC 3.2.1.21). Catalysed by beta-glucosidase: C0214_14220.
* Cellulose => Cellodextrin. Cellulose + H2O <=> Cellulose + Cellodextrin (R11307, EC 3.2.1.4). Catalysed by endoglucanase: C0214_02220.
* Cellodextrin => Cellobiose + D-Glucose. Cellodextrin + (n-2) H2O <=> (n-2) D-Glucose + Cellobiose (R02887, EC 3.2.1.21). Catalysed by beta-glucosidase: C0214_14220.
* Cellodextrin <=> Cellobiose (R11308, EC 3.2.1.4). Catalysed by endoglucanase: C0214_02220.
* Starch <=> Dextrin + Maltose (R02112, EC 3.2.1.1). Catalysed by maltose alpha-D-glucosyltransferase / alpha-amylase: treS (C0214_15220).
* Maltose => D-Glucose. Maltose + H2O <=> 2 D-Glucose (R00028, EC 3.2.1.20). Catalysed by alpha-glucosidase: C0214_00255, C0214_11535.
* Maltose <=> alpha,alpha-Trehalose (R01557, EC 5.4.99.16). Catalysed by maltose alpha-D-glucosyltransferase / alpha-amylase: treS.
* Maltose => D-Glucose + Amylose. Amylose + n D-Glucose <=> n Maltose (R05196, EC 2.4.1.25). Catalysed by 4-alpha-glucanotransferase: C0214_15210.
* Maltodextrin => Maltose. Maltodextrin + H2O <=> Maltose (R11262, EC 3.2.1.1). Catalysed by maltose alpha-D-glucosyltransferase / alpha-amylase: treS.
* UDP-glucose => Sucrose 6'-phosphate. UDP-glucose + D-Fructose 6-phosphate <=> UDP + Sucrose 6'-phosphate (R00766, EC 2.4.1.14). Catalysed by sucrose-phosphate synthase: C0214_00935.
* Sucrose => D-Glucose + D-Fructose. Sucrose + H2O <=> D-Fructose + D-Glucose (R00801, EC 3.2.1.20). Catalysed by alpha-glucosidase: C0214_00255, C0214_11535.
* D-Fructose => D-Fructose 6-phosphate. ATP + D-Fructose <=> ADP + D-Fructose 6-phosphate (R00760, EC 2.7.1.4). Catalysed by fructokinase: C0214_13040.
* UDP-glucose => Cellulose. UDP-glucose + Cellulose <=> UDP + Cellulose (R02889, EC 2.4.1.12). Catalysed by cellulose synthase (UDP-forming): bcsA (C0214_07570).
* beta-D-Glucoside => D-Glucose. beta-D-Glucoside + H2O <=> D-Glucose + ROH (R03527, EC 3.2.1.21). Catalysed by beta-glucosidase: C0214_14220.

[Modules complete in this genome]
* Glycogen biosynthesis, glucose-1P => glycogen/starch (M00854)
